657310.3 (emmamglass/PATHGENN): Galactose metabolism
Organism: Enterococcus faecalis
18 reactions and 36 genes.
The model file names no subsystems; reactions are grouped by the subsystem or pathway that their identifiers have in BiGG, VMH, KEGG or MetaCyc, so a group may be only a fragment of its pathway.
Identifiers like ene:ENT_15890 are KEGG genes, often of other species, which seem to stand in for this genome's matching genes.

reaction | equation | compartment | EC | gene rule | PMID
rxn06934_c: Protein-N(pai)-phosphohistidine:sugar N(pai)-phosphotransferase | Dulcose + Protein N-pros-phosphohistidine <-> Galactitol 1-phosphate + Protein histidine | cytosol | 2.7.1.69 | ene:ENT_15890 or efl:EF62_2595 or has:Halsa_0653 or efl:EF62_2597 | -
rxn15459_c: Protein-N(pai)-phosphohistidine:sugar N(pai)-phosphotransferase | beta-Lactose + Protein N-pros-phosphohistidine <-> Lactose-6-phosphate + Protein histidine | cytosol | 2.7.1.69 | cac:CA_C2964 or spy:SPy_1917 or dpm:FNV33_06645 or eat:EAT1b_1051 or carn:FPV25_06905 or carn:FPV25_06900 or leq:BCB68_02660 or str:Sterm_3458 or lmoe:BN418_1054 | -
rxn11879_c: Protein-N(Pai)-Phosphohistidine:D-Galactosamine N(Pai)-Phosphotransferase | D-Chondrosamine + Protein N-pros-phosphohistidine <-> D-Galactosamine 6-phosphate + Protein histidine | cytosol | 2.7.1.69 | ppe:PEPE_0171 or efs:EFS1_2481 | -
rxn15728_c: Protein-N(pai)-phosphohistidine:N-Acetyl-D-galactosamine N(pai)-phosphotransferase | N-Acetyl-beta-D-galactosamine + Protein N-pros-phosphohistidine <-> N-Acetyl-D-galactosamine 6-phosphate + Protein histidine | cytosol | 2.7.1.69 | efl:EF62_0122 or efs:EFS1_2477 or efs:EFS1_2481 or ene:ENT_27900 | -
rxn35560_c: Lactose galactohydrolase | beta-Lactose + H2O <-> beta D-Galactose + ALPHA-D-GLUCOSE | cytosol | 3.2.1.108 | efa:EF2709 or pmw:B2K_29645 | -
rxn33488_c: Sucrose Alpha-Glucohydrolase | H2O + Sucrose <-> D-Fructose + ALPHA-D-GLUCOSE | cytosol | 3.2.1.10, 3.2.1.20, 3.2.1.26 | cbe:Cbei_0735 or efs:EFS1_1169 or ene:ENT_09970 or efs:EFS1_1356 | -
rxn33560_c: Stachyose Fructohydrolase | Stachyose + H2O <-> Manninotriose + D-Fructose | cytosol | 3.2.1.26 | ene:ENT_09970 | -
rxn31954_c: Raffinose Fructohydrolase | Melitose + H2O <-> Melibiose + D-Fructose | cytosol | 3.2.1.26 | ene:ENT_09970 | -
rxn38829_c: 4-epimerase | UDP-glucose <-> UDP-galactose | cytosol | 5.1.3.2 | efs:EFS1_0493 or ene:ENT_14540 | -
rxn00701_c: UDPglucose:alpha-D-galactose-1-phosphate uridylyltransferase | UDP-glucose + D-Galactose 1-phosphate <-> UDP-galactose + Glucose-1-phosphate | cytosol | 2.7.7.12 | ene:ENT_19460 or efs:EFS1_0897 | -
rxn00358_c: UDP-D-galactopyranose furanomutase | UDP-galactose <-> UDP-D-galacto-1,4-furanose | cytosol | 5.4.99.9 | efa:EF2487 | -
rxn33087_c: ATP:D-tagatose-6-phosphate 1-phosphotransferase | D-Tagatose 6-phosphate + ATP <-> ADP + H+ + D-Tagatose 1,6-biphosphate | cytosol | 2.7.1.11, 2.7.1.144, 2.7.1.56 | efd:EFD32_1536 or efi:OG1RF_11515 or efa:EF1045 | -
rxn00787_c: D-Tagatose 1,6-Bisphosphate D-Glyceraldehyde-3-Phosphate-Lyase (Glycerone-Phosphate-Forming) | D-Tagatose 1,6-biphosphate <-> Glycerone-phosphate + Glyceraldehyde3-phosphate | cytosol | 4.1.2.40 | ene:ENT_24240 or efa:EF1807 | -
rxn32803_c: CTP:D-Tagatose 6-phosphate 1-phosphotransferase | CTP + D-Tagatose 6-phosphate <-> H+ + CDP + D-Tagatose 1,6-biphosphate | cytosol | 2.7.1.11 | efa:EF1045 | -
rxn32571_c: ITP:D-Tagatose 6-phosphate 1-phosphotransferase | ITP + D-Tagatose 6-phosphate <-> H+ + IDP + D-Tagatose 1,6-biphosphate | cytosol | 2.7.1.11 | efa:EF1045 | -
rxn32492_c: UTP:D-Tagatose 6-phosphate 1-phosphotransferase | UTP + D-Tagatose 6-phosphate <-> UDP + H+ + D-Tagatose 1,6-biphosphate | cytosol | 2.7.1.11 | efa:EF1045 | -
rxn34770_c: ATP:D-galactose 1-phosphotransferase | ATP + Galactose <-> ADP + H+ + D-Galactose 1-phosphate | cytosol | 2.7.1.6 | efa:EF1069 | -
rxn02173_c: D-Galactonate hydro-lyase | D-Galactonate -> 2-Dehydro-3-deoxy-D-galactonate + H2O | cytosol | 4.2.1.6 | efl:EF62_2594 | -

Genes: ene:ENT_19460, efs:EFS1_0897, ene:ENT_15890, efl:EF62_2595, has:Halsa_0653, efl:EF62_2597, efa:EF2709, pmw:B2K_29645, efa:EF2487, efs:EFS1_0493, ene:ENT_14540, cac:CA_C2964, spy:SPy_1917, dpm:FNV33_06645, eat:EAT1b_1051, carn:FPV25_06905, carn:FPV25_06900, leq:BCB68_02660, str:Sterm_3458, lmoe:BN418_1054, ene:ENT_24240, efa:EF1807, efd:EFD32_1536, efi:OG1RF_11515, efa:EF1045, ppe:PEPE_0171, efs:EFS1_2481, cbe:Cbei_0735, efs:EFS1_1169, ene:ENT_09970, efs:EFS1_1356, efl:EF62_0122, efs:EFS1_2477, ene:ENT_27900, efa:EF1069, efl:EF62_2594